Pantothenate and CoA biosynthesis in Burkholderia xenovorans (strain LB400)
Subsystem of Path2Models BMID000000141567, a genome-scale metabolic model of Burkholderia xenovorans (strain LB400). It holds 24 reactions and 78 genes.
The model assigns no subsystems; reactions are grouped by the KEGG pathway of their KEGG reaction, so a group may be only a fragment of its pathway. Arrows are two-way because the pipeline did not curate directions.

reaction | equation | compartment | EC | gene rule | PMID
MNXR1810_i: 5,6-Dihydrouracil:NADP+ oxidoreductase | H(+) + uracil + NADPH ⇌ NADP(+) + 5,6-dihydrouracil | intracellular | 1.3.1.1, 1.3.1.2 | Bxe_A1429 or MetaCyc_GJII_3106_MONOMER | -
MNXR1580_i: 5,6-Dihydrouracil amidohydrolase | H2O + 5,6-dihydrouracil ⇌ H(+) + N-carbamoyl-beta-alaninate | intracellular | 3.5.2.2 | Bxe_A1431 or Bxe_C0732 or MetaCyc_GJII_8407_MONOMER or MetaCyc_GJII_3104_MONOMER | -
MNXR5290_i: N-Carbamoyl-beta-alanine amidohydrolase | 2 H(+) + H2O + N-carbamoyl-beta-alaninate ⇌ CO(2) + beta-alanine zwitterion + NH4(+) | intracellular | 3.5.1.6 | Bxe_A1427 or Bxe_B2561 or MetaCyc_GJII_5081_MONOMER or MetaCyc_GJII_3108_MONOMER | -
MNXR4088_i: (R)-Pantoate:beta-alanine ligase (AMP-forming) | H(+) + diphosphate(3-) + AMP + (R)-pantothenate ⇌ beta-alanine zwitterion + ATP + (R)-pantoate | intracellular | 6.3.2.1 | Bxe_A3488 or MetaCyc_GJII_983_MONOMER | -
MNXR855_i: L-aspartate 1-carboxy-lyase (beta-alanine-forming) | H(+) + L-aspartate(1-) ⇌ CO(2) + beta-alanine zwitterion | intracellular | 4.1.1.11, 4.1.1.15 | Bxe_A3826 or Bxe_C0551 or Bxe_A3489 or MetaCyc_GJII_982_MONOMER | -
MNXR6078_i: Pantothenate amidohydrolase | H2O + (R)-pantothenate ⇌ beta-alanine zwitterion + (R)-pantoate | intracellular | 3.5.1.22 | Bxe_A3488 | -
MNXR1788_i: (R)-Pantoate:NADP+ 2-oxidoreductase | H(+) + NADPH + 2-dehydropantoate ⇌ NADP(+) + (R)-pantoate | intracellular | 1.1.1.169 | Bxe_B0743 or Bxe_B1224 or Bxe_B2259 or MetaCyc_GJII_6908_MONOMER or MetaCyc_GJII_5385_MONOMER or MetaCyc_GJII_6427_MONOMER | -
MNXR3145_i: 2,3-Dihydroxy-3-methylbutanoate:NADP+ oxidoreductase (isomerizing) | H(+) + 2-acetyllactate + NADPH ⇌ NADP(+) + 2,3-dihydroxy-3-methylbutanoate | intracellular | 1.1.1.86 | Bxe_A3229 or MetaCyc_GJII_1245_MONOMER | -
MNXR1535_i: 2,3-Dihydroxy-3-methylbutanoate hydro-lyase | 2,3-dihydroxy-3-methylbutanoate ⇌ H2O + 3-methyl-2-oxobutanoate | intracellular | 4.2.1.9 | Bxe_A3634 or Bxe_A4479 or Bxe_B1524 or Bxe_B2661 or Bxe_C0901 or Bxe_C1359 or MetaCyc_GJII_8554_MONOMER or MetaCyc_GJII_9010_MONOMER or MetaCyc_GJII_4976_MONOMER or MetaCyc_GJII_6127_MONOMER or MetaCyc_GJII_836_MONOMER or MetaCyc_GJII_4592_MONOMER | -
MNXR32586_i: L-Valine:2-oxoglutarate aminotransferase | 3-methyl-2-oxobutanoate + L-glutamate ⇌ L-valine zwitterion + 2-oxoglutarate | intracellular | 2.6.1.42, 2.6.1.6 | Bxe_A0686 or Bxe_B0360 or Bxe_A2382 or Bxe_A2689 or MetaCyc_GJII_7291_MONOMER or MetaCyc_GJII_3863_MONOMER | -
MNXR3626_i: 5,10-Methylenetetrahydrofolate:3-methyl-2-oxobutanoate hydroxymethyltransferase | (6R)-5,10-methylenetetrahydrofolate + H2O + 3-methyl-2-oxobutanoate ⇌ (6S)-5,6,7,8-tetrahydrofolate + 2-dehydropantoate | intracellular | 2.1.2.11 | Bxe_A3958 or MetaCyc_GJII_510_MONOMER | -
MNXR392_i: pyruvate:pyruvate acetaldehydetransferase (decarboxylating) | H(+) + 2 pyruvate ⇌ CO(2) + 2-acetyllactate | intracellular | 2.2.1.6, 4.1.3.18 | Bxe_A0051 or Bxe_A3230 or Bxe_A3231 or Bxe_A3298 or Bxe_B1115 or Bxe_C0294 or Bxe_C0664 or Bxe_C1114 or Bxe_C1163 or MetaCyc_GJII_7948_MONOMER or MetaCyc_GJII_8318_MONOMER or MetaCyc_GJII_8766_MONOMER or MetaCyc_GJII_8815_MONOMER or MetaCyc_GJII_6536_MONOMER or MetaCyc_GJII_6960_MONOMER or MetaCyc_GJII_1176_MONOMER or MetaCyc_GJII_1243_MONOMER or MetaCyc_GJII_1244_MONOMER or MetaCyc_GJII_4515_MONOMER | -
MNXR4382_i: N-[(R)-4'-Phosphopantothenoyl]-L-cysteine carboxy-lyase | H(+) + N-[(R)-4-phosphonatopantothenoyl]-L-cysteinate ⇌ CO(2) + D-pantetheine 4'-phosphate | intracellular | 4.1.1.36 | Bxe_A0805 or MetaCyc_GJII_3744_MONOMER | -
MNXR5843_i: ATP:pantothenate 4'-phosphotransferase | H(+) + D-pantetheine 4'-phosphate + ADP ⇌ pantetheine + ATP | intracellular | 2.7.1.33, 2.7.1.34 | Bxe_A4227 | -
MNXR4514_i: ATP:pantetheine-4'-phosphate adenylyltransferase | H(+) + ATP + D-pantetheine 4'-phosphate ⇌ diphosphate(3-) + 3'-dephospho-CoA(2-) | intracellular | 2.7.7.3 | Bxe_A4138 or MetaCyc_GJII_329_MONOMER | -
MNXR1772_i: ATP:dephospho-CoA 3'-phosphotransferase | H(+) + CoA + ADP ⇌ ATP + 3'-dephospho-CoA(2-) | intracellular | 2.7.1.24 | Bxe_A0501 or MetaCyc_GJII_4050_MONOMER | -
MNXR1773_i: Dephospho-CoA nucleotidohydrolase | H2O + 3'-dephospho-CoA(2-) ⇌ 2 H(+) + AMP + D-pantetheine 4'-phosphate | intracellular | 3.6.1.9 | Bxe_A4138 | -
MNXR35616_i: [Acyl-carrier-protein] 4'-pantetheine-phosphohydrolase | H2O + holo-[acyl-carrier protein] ⇌ apo-[acyl-carrier protein] + D-pantetheine 4'-phosphate | intracellular | 3.1.4.14 | MetaCyc_GJII_6225_MONOMER or MetaCyc_GJII_2754_MONOMER or MetaCyc_GJII_4101_MONOMER | -
MNXR35618_i: CoA:apo-[acyl-carrier-protein] pantetheinephosphotransferase | CoA + apo-[acyl-carrier protein] ⇌ adenosine 3',5'-bisphosphate + holo-[acyl-carrier protein] | intracellular | 2.7.8.-, 2.7.8.7 | Bxe_A1089 or Bxe_B0431 or MetaCyc_GJII_3453_MONOMER | -
MNXR4401_i: (R)-4'-Phosphopantothenate:L-cysteine ligase | H(+) + diphosphate(3-) + AMP + N-[(R)-4-phosphonatopantothenoyl]-L-cysteinate ⇌ ATP + (R)-4'-phosphopantothenate + L-cysteine zwitterion | intracellular | 6.3.2.5 | Bxe_A0805 | -
MNXR4400_i: (R)-4'-Phosphopantothenate:L-cysteine ligase | (R)-4'-phosphopantothenate + L-cysteine zwitterion + CTP(3-) ⇌ H(+) + diphosphate(3-) + CMP + N-[(R)-4-phosphonatopantothenoyl]-L-cysteinate | intracellular | 6.3.2.5 | Bxe_A0805 or MetaCyc_GJII_3744_MONOMER | -
MNXR15661_i: ATP:pantothenate 4'-phosphotransferase | H(+) + N-[(R)-4-phosphonatopantothenoyl]-L-cysteinate + ADP ⇌ ATP + N-[(R)-pantothenoyl]-L-cysteinate | intracellular | 2.7.1.33 | Bxe_A4227 | -
MNXR4362_i: ATP:pantothenate 4'-phosphotransferase | H(+) + (R)-4'-phosphopantothenate + ADP ⇌ ATP + (R)-pantothenate | intracellular | 2.7.1.33 | Bxe_A4227 or MetaCyc_GJII_240_MONOMER | -
MNXR5810_i: 5,6-Dihydrouracil:NAD+ oxidoreductase | H(+) + NADH(2-) + uracil ⇌ 5,6-dihydrouracil + NAD(+) | intracellular | 1.3.1.1 | Bxe_A1429 or MetaCyc_GJII_6935_MONOMER or MetaCyc_GJII_3106_MONOMER | -

Genes: Bxe_A1429, MetaCyc_GJII_3106_MONOMER, Bxe_A1431, Bxe_C0732, MetaCyc_GJII_8407_MONOMER, MetaCyc_GJII_3104_MONOMER, Bxe_A1427, Bxe_B2561, MetaCyc_GJII_5081_MONOMER, MetaCyc_GJII_3108_MONOMER, Bxe_A0686, Bxe_B0360, Bxe_A2382, Bxe_A2689, MetaCyc_GJII_7291_MONOMER, MetaCyc_GJII_3863_MONOMER, Bxe_A3634, Bxe_A4479, Bxe_B1524, Bxe_B2661, Bxe_C0901, Bxe_C1359, MetaCyc_GJII_8554_MONOMER, MetaCyc_GJII_9010_MONOMER, MetaCyc_GJII_4976_MONOMER, MetaCyc_GJII_6127_MONOMER, MetaCyc_GJII_836_MONOMER, MetaCyc_GJII_4592_MONOMER, Bxe_A0051, Bxe_A3230, Bxe_A3231, Bxe_A3298, Bxe_B1115, Bxe_C0294, Bxe_C0664, Bxe_C1114, Bxe_C1163, MetaCyc_GJII_7948_MONOMER, MetaCyc_GJII_8318_MONOMER, MetaCyc_GJII_8766_MONOMER, MetaCyc_GJII_8815_MONOMER, MetaCyc_GJII_6536_MONOMER, MetaCyc_GJII_6960_MONOMER, MetaCyc_GJII_1176_MONOMER, MetaCyc_GJII_1243_MONOMER, MetaCyc_GJII_1244_MONOMER, MetaCyc_GJII_4515_MONOMER, Bxe_A3488, MetaCyc_GJII_983_MONOMER, Bxe_A3826, Bxe_C0551, Bxe_A3489, MetaCyc_GJII_982_MONOMER, Bxe_A0501, MetaCyc_GJII_4050_MONOMER, Bxe_A1089, Bxe_B0431, MetaCyc_GJII_3453_MONOMER, Bxe_A4227, Bxe_A0805, MetaCyc_GJII_3744_MONOMER, MetaCyc_GJII_240_MONOMER, Bxe_B0743, Bxe_B1224, Bxe_B2259, MetaCyc_GJII_6908_MONOMER, MetaCyc_GJII_5385_MONOMER, MetaCyc_GJII_6427_MONOMER, Bxe_A3958, MetaCyc_GJII_510_MONOMER, Bxe_A3229, MetaCyc_GJII_1245_MONOMER, Bxe_A4138, MetaCyc_GJII_329_MONOMER, MetaCyc_GJII_6935_MONOMER, MetaCyc_GJII_6225_MONOMER, MetaCyc_GJII_2754_MONOMER, MetaCyc_GJII_4101_MONOMER